One subsystem of agita_genomic (mishakula-group/Dechloromonas_agitata_GSM), a genome-scale metabolic model of an organism or community that the file does not name: 8 reactions and 5 genes.
The model file names no subsystems; reactions are grouped by the subsystem or pathway that their identifiers have in BiGG, VMH, KEGG or MetaCyc, so a group may be only a fragment of its pathway.

reaction | equation | compartment | EC | gene rule | PMID
phosphoenolpyruvate:D-arabinose-5-phosphate C-(1-carboxyvinyl)transferase (phosphate-hydrolysing, 2-carboxy-2-oxoethyl-forming) | D-Arabinose5-phosphate-c0 + H2O-c0 + Phosphoenolpyruvate-c0 => 3-Deoxy-D-manno-octulosonate8-phosphate-c0 + Phosphate-c0 | cytosol | 2.5.1.55, 4.1.2.16 | NZ_KI912532_1_2788798_2787971 | -
3-Deoxy-D-manno-octulosonate-8-phosphate 8-phosphohydrolase | H2O-c0 + 3-Deoxy-D-manno-octulosonate8-phosphate-c0 => KDO + Phosphate-c0 | cytosol | 3.1.3.45 | - | -
CTP:3-deoxy-D-manno-octulosonate cytidylyltransferase | KDO + CTP-c0 => CMP-KDO-c0 + H+-c0 + PPi-c0 | cytosol | 2.7.7.38 | NZ_KI912532_1_3551779_3551033 | -
D-glycero-beta-D-manno-heptose-7-phosphate aldose-ketose-isomerase | Sedoheptulose7-phosphate-c0 <=> D-Glycero-D-manno-heptose7-phosphate-c0 | cytosol | 5.3.1.28 | NZ_KI912532_1_374972_375508 | -
ATP:D-glycero-beta-D-manno-heptose 7-phosphate 1-phosphotransferase | ATP-c0 + D-Glycero-D-manno-heptose7-phosphate-c0 => ADP-c0 + D-Glycero-D-manno-heptose1-7-bisphosphate + H+-c0 | cytosol | 2.7.1.167 | NZ_KI912532_1_3302154_3301252 | -
D-glycero-beta-D-manno-heptose 1,7-bisphosphate 7-phosphohydrolase | D-Glycero-D-manno-heptose1-7-bisphosphate + H2O-c0 => D-Glycero-D-manno-heptose1-phosphate-c0 + Phosphate-c0 | cytosol | 3.1.3.82 | NZ_KI912532_1_1652555_1652022 | -
Endotoxin Synthesis (lauroyl transferase) | Dodecanoyl-ACP + kdo2-lipid iva-c0 => ACP-c0 + Lauroyl-KDO2-lipid IV(A)-c0 | cytosol | 2.3.1.-, 2.3.1.241 | - | -
Endotoxin Synthesis (myristoyl transferase) | Myristoyl-ACP + Lauroyl-KDO2-lipid IV(A)-c0 => ACP-c0 + kdo2-lipid a-c0 | cytosol | 2.3.1.- | - | -

Subsystem: Lipopolysaccharide biosynthesis